One subsystem of Path2Models BMID000000142020, a genome-scale metabolic model of Taylorella equigenitalis (strain MCE9): 20 reactions and 18 genes.
The model assigns no subsystems; reactions are grouped by the KEGG pathway of their KEGG reaction, so a group may be only a fragment of its pathway. Arrows are two-way because the pipeline did not curate directions.

reaction | equation | compartment | EC | gene rule | PMID
protoheme ferro-lyase (protoporphyrin-forming) | 2 H(+) + heme b <-> Fe(2+) + Protoporphyrin | intracellular | 4.99.1.1 | TEQUI_0212 or MetaCyc_GHXS_212_MONOMER | -
Magnesium-protoporphyrin IX chelatase | H2O + ATP + Mg(2+) + Protoporphyrin <-> 3 H(+) + ADP + phosphate + Mg-protoporphyrin | intracellular | 6.6.1.1 | MetaCyc_GHXS_1313_MONOMER | -
S-adenosyl-L-methionine:magnesium-protoporphyrin-IX O-methyltransferase | S-adenosyl-L-homocysteine + magnesium-protoporphyrin IX 13-monomethyl ester <-> S-adenosyl-L-methionine + Mg-protoporphyrin | intracellular | 2.1.1.11 | - | -
coproporphyrinogen-III:S-adenosyl-L-methionine oxidoreductase(decarboxylating) | 2 CO(2) + 2 5'-deoxyadenosine + protoporphyrinogen(2-) + 2 L-methionine zwitterion <-> 2 S-adenosyl-L-methionine + coproporphyrinogen III(4-) | intracellular | 1.3.99.22 | TEQUI_0074 or TEQUI_0642 or MetaCyc_GHXS_642_MONOMER | -
Uroporphyrinogen-III carboxy-lyase | 4 H(+) + uroporphyrinogen III(8-) <-> 4 CO(2) + coproporphyrinogen III(4-) | intracellular | 4.1.1.37 | TEQUI_0814 or MetaCyc_GHXS_814_MONOMER | -
Uroporphyrinogen I carboxy-lyase | 4 H(+) + uroporphyrinogen I <-> 4 CO(2) + coproporphyrinogen I | intracellular | 4.1.1.37 | TEQUI_0814 or MetaCyc_GHXS_814_MONOMER | -
Coproporphyrinogen:oxygen oxidoreductase(decarboxylating) | 2 H(+) + dioxygen + coproporphyrinogen III(4-) <-> 2 CO(2) + 2 H2O + protoporphyrinogen(2-) | intracellular | 1.3.3.3 | TEQUI_0074 or TEQUI_0642 | -
protoporphyrinogen-IX:oxygen oxidoreductase | 3 hydrogen peroxide + Protoporphyrin <-> protoporphyrinogen(2-) + 3 dioxygen | intracellular | 1.3.3.4 | - | -
magnesium-protoporphyrin-IX 13-monomethyl ester,NADPH:oxygen oxidoreductase (hydroxylating) | H2O + NADP(+) + 131-hydroxy-magnesium-protoporphyrin IX 13-monomethyl ester <-> H(+) + dioxygen + NADPH + magnesium-protoporphyrin IX 13-monomethyl ester | intracellular | 1.14.13.81 | - | -
magnesium-protoporphyrin-IX 13-monomethyl ester,NADPH:oxygen oxidoreductase (hydroxylating) | 2 H2O + NADP(+) + 131-oxo-magnesium-protoporphyrin IX 13-monomethyl ester <-> H(+) + dioxygen + NADPH + 131-hydroxy-magnesium-protoporphyrin IX 13-monomethyl ester | intracellular | 1.14.13.81 | - | -
magnesium-protoporphyrin-IX 13-monomethyl ester,NADPH:oxygen oxidoreductase (hydroxylating) | 2 H2O + NADP(+) + divinyl protochlorophyllide a <-> H(+) + dioxygen + NADPH + 131-oxo-magnesium-protoporphyrin IX 13-monomethyl ester | intracellular | 1.14.13.81 | - | -
Hydroxymethylbilane hydro-lyase(cyclizing) | H2O + uroporphyrinogen III(8-) <-> preuroporphyrinogen(8-) | intracellular | 4.2.1.75 | TEQUI_1542 | -
porphobilinogen:(4-[2-carboxyethyl]-3-[carboxymethyl]pyrrol-2-yl)methyltransferase (hydrolysing) | H2O + 4 porphobilinogen(1-) <-> 4 NH4(+) + preuroporphyrinogen(8-) | intracellular | 2.5.1.61, 4.2.1.24, 4.3.1.8 | TEQUI_1543 | -
5-aminolevulinate hydro-lyase (adding 5-aminolevulinate and cyclizing; porphobilinogen-forming) | H(+) + 2 H2O + porphobilinogen(1-) <-> 2 5-aminolevulinate | intracellular | 4.2.1.24 | TEQUI_0519 or MetaCyc_GHXS_519_MONOMER | -
(S)-4-Amino-5-oxopentanoate 4,5-aminomutase | 5-aminolevulinate <-> (S)-4-amino-5-oxopentanoic acid zwitterion | intracellular | 5.4.3.8 | TEQUI_0421 or MetaCyc_GHXS_421_MONOMER | -
L-glutamate-semialdehyde: NADP+ oxidoreductase(L-glutamyl-tRNA(Glu)-forming) | H(+) + NADPH + L-glutamyl-tRNA(Glu) <-> (S)-4-amino-5-oxopentanoic acid zwitterion + NADP(+) + tRNA(Glu) | intracellular | 1.2.1.70 | TEQUI_0877 or MetaCyc_GHXS_877_MONOMER | -
Chlorophyllide-a:NADP+ 7,8-oxidoreductase | H(+) + NADPH + monovinyl protochlorophyllide a <-> NADP(+) + chlorophyllide a | intracellular | 1.3.1.33 | - | -
ATP-dependent ferredoxin:protochlorophyllide-a 7,8-oxidoreductase | reduced ferredoxin + 2 ATP + chlorophyllide a <-> oxidized ferredoxin + 2 ADP + 2 phosphate + monovinyl protochlorophyllide a | intracellular | 1.3.7.7 | - | -
chlorophyllide-a:NADP+ oxidoreductase | H(+) + NADPH + divinyl protochlorophyllide a <-> NADP(+) + monovinyl protochlorophyllide a | intracellular | 1.3.1.33, 1.3.1.75 | - | -
L-glutamate:tRNA(Glu) ligase (AMP-forming) | ATP + L-glutamate + tRNA(Glu) <-> diphosphate(3-) + AMP + L-glutamyl-tRNA(Glu) | intracellular | 6.1.1.17, 6.1.1.24 | TEQUI_0401 or MetaCyc_GHXS_401_MONOMER | -

Subsystem: Porphyrin and chlorophyll metabolism